Benzoate degradation in Blautia massiliensis (ex Durand et al. 2017)
Subsystem of 1737424.61 (emmamglass/ProbioticsAndWomensHealth), a genome-scale metabolic model of Blautia massiliensis (ex Durand et al. 2017). It holds 3 reactions and 3 genes.
The model file names no subsystems; reactions are grouped by the subsystem or pathway that their identifiers have in BiGG, VMH, KEGG or MetaCyc, so a group may be only a fragment of its pathway.
Identifiers like ppuu:PputUW4_03981 are KEGG genes, often of other species, which seem to stand in for this genome's matching genes.

- 3-oxoadipate-enol-lactone + H2O <=> 3-Oxoadipate + H+ in the cytosol. 4-Carboxymethylbut-3-en-4-olide enol-lactonohydrolase (EC 3.1.1.24), encoded by ppuu:PputUW4_03981 or bcl:ABC1120.
- Parapyruvate <=> 2 Pyruvate in the cytosol. 4-Hydroxy-4-Methyl-2-Oxoglutarate Pyruvate-Lyase (Pyruvate-Forming) (EC 4.1.3.17), encoded by cbw:RR42_s1592.
- 4-Carboxy-4-hydroxy-2-oxoadipate <=> Pyruvate + Oxaloacetate in the cytosol. 4-Carboxy-4-Hydroxy-2-Oxoadipate Oxaloacetate-Lyase (Pyruvate-Forming) (EC 4.1.3.17), encoded by cbw:RR42_s1592.